candida_albicans (mohammadmirhakkak/Candida-albicans-microbiome-interaction): Anthocyanin biosynthesis
Organism: Candida albicans
3 reactions and 36 genes.
The model file names no subsystems; reactions are grouped by the subsystem or pathway that their identifiers have in BiGG, VMH, KEGG or MetaCyc, so a group may be only a fragment of its pathway.

- UDP-glucose + delphinidin <-> UDP + delphinidin-3-O-beta-D-glucoside in the cytosol. UDP-glucose:anthocyanidin 3-O-D-glucosyltransferase, no gene assigned.
- malonyl-CoA + delphinidin-3-O-beta-D-glucoside <-> CoA + delphinidin 3-O-(6''-O-malonyl)-beta-glucoside in the cytosol. malonyl-CoA:anthocyanidin-3-O-beta-D-glucoside 6''-O-malonyltransferase, no gene assigned.
- 13 H2O + 7 cyanidin <-> 5 cyanidin 5-O-beta-D-glucoside in the cytosol. rxn07698, encoded by XOG1 or PHR3 or ALG9 or ECM39 or ALG6 or BMT1 or BMT4 or BMT5 or BMT8 or BMT9 or BMT3 or BMT6 or PGA4 or MNT4 or MNN23 or MNN22 or CAALFM_C402100CA or CAALFM_C505040WA or CAALFM_C205050CA or CAALFM_C104280CA or MNN24 or MNT3 or MNN13 or MNT1 or MNN26 or MNN21 or MNT2 or BMT7 or RHD1 or MNN12 or MNN14 or MNN2 or PGA5 or MNN1 or MNN15 or SMP3.